One subsystem of output_orthofinder_from_IAI1 (PaulineGHG/aucomana), a genome-scale metabolic model of an organism or community that the file does not name: 3 reactions and 8 genes.

reaction | equation | compartment | EC | gene rule | PMID
2-aceto-2-hydroxy-butyrate synthase | H+ + pyruvate + 2-oxobutanoate => (S)-2-aceto-2-hydroxybutanoate + CO2 | cytosol | - | (c4596) or (c4595) or (c0095) or (c4691) or (c0096) or (c4690) | -
branched-chain amino-acid aminotransferase | L-isoleucine + 2-oxoglutarate <=> L-glutamate + (3S)-3-methyl-2-oxopentanoate | cytosol | - | c4692 | -
2,3-Dihydroxy-3-methylvalerate dehydratase | (R)-2,3-dihydroxy-3-methylpentanoate => H2O + (3S)-3-methyl-2-oxopentanoate | cytosol | - | c4693 | -

Genes: c4596, c4595, c0095, c4691, c0096, c4690, c4692, c4693

Subsystem: L-isoleucine biosynthesis II